One subsystem of KBase model GCF_001610975.1, a genome-scale metabolic model of Sphingopyxis terrae subsp. terrae NBRC 15098: 7 reactions and 5 genes.
The model file names no subsystems; reactions are grouped by the subsystem or pathway that their identifiers have in BiGG, VMH, KEGG or MetaCyc, so a group may be only a fragment of its pathway.

reaction | equation | compartment | EC | gene rule | PMID
5-methyltetrahydrofolate:NADP+ oxidoreductase | NADP + 5-Methyltetrahydrofolate ⇌ NADPH + H+ + 5-10-Methylenetetrahydrofolate | cytosol | 1.5.1.20 | AOA14_RS04705 | -
5,10-methylenetetrahydrofolate:NADP+ oxidoreductase | NADP + 5-10-Methylenetetrahydrofolate ⇌ NADPH + 5-10-Methenyltetrahydrofolate | cytosol | 1.5.1.5 | AOA14_RS09975 | -
5,10-Methenyltetrahydrofolate 5-hydrolase(decyclizing) | H2O + 5-10-Methenyltetrahydrofolate ⇌ H+ + 10-Formyltetrahydrofolate | cytosol | 3.5.4.9 | AOA14_RS09975 | -
5-methyltetrahydrofolate:NAD+ oxidoreductase | NAD + 5-Methyltetrahydrofolate ⇌ NADH + H+ + 5-10-Methylenetetrahydrofolate | cytosol | 1.5.1.20 | AOA14_RS04705 | -
5-Formyltetrahydrofolate cyclo-ligase (ADP-forming) | ATP + 5-Formyltetrahydrofolate → ADP + Phosphate + 5-10-Methenyltetrahydrofolate | cytosol | 6.3.3.2 | AOA14_RS15200 | -
5,6,7,8-Tetrahydrofolate:NADP+ oxidoreductase | NADP + Tetrahydrofolate ⇌ NADPH + H+ + Dihydrofolate | cytosol | 1.5.1.3 | AOA14_RS05180 or AOA14_RS10540 | -
Dihydrofolate:NADP+ oxidoreductase | NADP + Dihydrofolate ⇌ NADPH + H+ + Folate | cytosol | 1.5.1.3 | AOA14_RS05180 or AOA14_RS10540 | -

Genes: AOA14_RS04705, AOA14_RS09975, AOA14_RS15200, AOA14_RS05180, AOA14_RS10540

Subsystem: One carbon pool by folate